model_modified (SysBioChalmers/EnzymeConstrained_humanModels), a genome-scale metabolic model of Homo sapiens: subsystems with one or two reactions

- CO2 + H2O ⇌ carbonate in the extracellular. HMR_5407 (EC 4.2.1.1), encoded by CA12 or CA14 or NAE1 or CA5B or CA8 or CA13. PMID 10938543, 11493685, 12713833, 12747791, 14640555, 17259996, 17504134, 17826101, 7011879, 7672338.
Subsystem: Nitrogen metabolism

- H+ + heptadecanoyl-CoA + NADPH + O2 → (10Z)-heptadecenoyl-CoA + 2 H2O + NADP+ in the cytosol. Stearoyl Coenzyme A 9-Desaturase (EC 1.14.19.1), encoded by SCD or SCD5.
- H+ + heptadecanoyl-CoA + NADPH + O2 → 9-heptadecenoyl-CoA + 2 H2O + NADP+ in the cytosol. Stearoyl Coenzyme A 9-Desaturase (EC 1.14.19.1), encoded by SCD or SCD5.
Subsystem: Fatty acid desaturation (odd-chain)

- NAD+ + pregnenolone → H+ + NADH + pregn-5-ene-3,20-dione in the cytosol. 3Beta-Hydroxy-Delta5-Steroid Dehydrogenase (EC 1.1.1.145), encoded by HSD3B2. PMID 2243100, 2770297, 1944309, 12832414.
- pregn-5-ene-3,20-dione → progesterone in the cytosol. Steroid Delta-Isomerase (EC 5.3.3.1), encoded by HSD3B2. PMID 2243100, 2770297, 1944309, 12832414.
Subsystem: Glucocorticoid biosynthesis

- NADP+ [cytosol] + NADPH [nucleus] ⇌ NADP+ [nucleus] + NADPH [cytosol]. HMR_9725, no gene assigned.
- ATP + 0.1914 margaric acid + 0.1001 myristic acid + 0.0825 oleate + 1.0027 palmitate + 0.3868 pentadecylic acid + sn-glycerol-3-phosphate + 0.2365 stearate → AMP + PPi + phosphatidate in the cytosol. HMR_10017, no gene assigned.
Subsystem: Artificial reactions

- H+ [mitochondria] + NADPH [mitochondria] + palmitoleoyl-CoA [cytosol] → NADP+ [mitochondria] + R Group 1 Coenzyme A [cytosol]. R Group Artificial Flux (C16:1), no gene assigned.
Subsystem: R group synthesis

- 3 O2 + 2 protoporphyrinogen IX → 6 H2O + 2 protoporphyrin in the mitochondria. Protoporphyrinogen Oxidase, Mitochondrial (EC 1.3.3.4), encoded by PPOX. PMID 8771201.
- Fe2+ + protoporphyrin → 2 H+ + heme in the mitochondria. Ferrochelatase, Mitochondrial (EC 4.99.1.1), encoded by FECH. PMID 7983009.
Subsystem: Heme synthesis

- 5 H+ + heme + 3 NADPH + 3 O2 → biliverdin + CO + Fe2+ + 3 H2O + 3 NADP+ in the cytosol. Heme Oxygenase 1 (EC 1.14.99.3), encoded by HMOX1 or HMOX2. PMID 16356137.
- bilirubin + UDP-glucuronate ⇌ bilirubin-monoglucuronoside + UDP in the cytosol. UDP-Glucuronosyltransferase 1-10 Precursor, Cytosol, no gene assigned. PMID 21749716.
Subsystem: Heme degradation

- 1,2-diacylglycerol-LD-TAG pool + H2O → 1-acylglycerol-3P-LD-TG1 pool + H+ + R Total in the cytosol. Lipase (EC 3.1.1.3), encoded by CEL or LPL. PMID 1969408.
- 1-acylglycerol-3P-LD-TG1 pool + H2O → glycerol + H+ + R Total 2 Position in the cytosol. Lipase (EC 3.1.1.23), encoded by MGLL. PMID 9495531.
Subsystem: Triacylglycerol synthesis

- AKG + phenylalanine ⇌ glutamate + phenylpyruvate in the mitochondria. Phenylalanine Transaminase, Mitochondrial (EC 2.6.1.58), encoded by GOT2.
Subsystem: Phenylalanine metabolism

- 2 ATP + CO2 + H2O + NH4+ → 2 ADP + carbamoyl-phosphate + 3 H+ + Pi in the mitochondria. Carbon-Dioxide:Ammonia Ligase (ADP-Forming, Carbamate-Phosphorylating) (EC 6.3.4.16), encoded by CPS1. PMID 15897806, 175068, 2893372, 3886433, 4347313, 7248316.
- 4-aminobutanal ⇌ 1-pyrroline + H2O in the cytosol. RE0691 (EC 2.6.1.82), no gene assigned. PMID 10047787, 7040832.
Subsystem: Urea cycle

- FAD + H2O → AMP + 2 H+ + FMN in the extracellular. FAD Diphosphatase (EC 3.6.1.18, 3.6.1.9), encoded by ENPP1.
Subsystem: Vitamin B2 metabolism

- ATP + cysteine + D-4-phosphopantothenate → (R)-4-phosphopantothenoyl-cysteine + AMP + H+ + PPi in the cytosol. Phosphopantothenate-Cysteine Ligase (EC 3.1.3.4), encoded by PPCS.
Subsystem: CoA synthesis

- 10 CoA + 10 H2O + 10 NAD+ + 10 O2 + tricosanoyl-CoA → 10 acetyl-CoA + 10 H+ + 10 H2O2 + 10 NADH + propanoyl-CoA in the peroxisome. HMR 3056, no gene assigned. PMID 16756494.
Subsystem: Beta oxidation of odd-chain fatty acids (peroxisomal)